SRR9221901.asm1 (Gibbons-Lab/2021_microbiome_course_data): Terpenoid backbone biosynthesis
Organism: an organism or community that the file does not name
6 reactions and 3 genes.
The model file names no subsystems; reactions are grouped by the subsystem or pathway that their identifiers have in BiGG, VMH, KEGG or MetaCyc, so a group may be only a fragment of its pathway.

1. MECDPDH4E
   2-C-methyl-D-erythritol 2,4-cyclodiphosphate + Reduced ferredoxin + H+ ⇌ Oxidized ferredoxin + 1-hydroxy-2-methyl-2-(E)-butenyl 4-diphosphate + H2O  (cytosol)
   Genes: k141_25_28

2. 1-hydroxy-2-methyl-2-(E)-butenyl 4-diphosphate reductase (dmpp), EC 1.17.1.2
   1-hydroxy-2-methyl-2-(E)-butenyl 4-diphosphate + H+ + NADPH → Dimethylallyl diphosphate + H2O + NADP+  (cytosol)
   Genes: k141_69_48

3. 1-hydroxy-2-methyl-2-(E)-butenyl 4-diphosphate reductase (ipdp), EC 1.17.1.2
   1-hydroxy-2-methyl-2-(E)-butenyl 4-diphosphate + H+ + NADPH → H2O + Isopentenyl diphosphate + NADP+  (cytosol)
   Genes: k141_69_48

4. Geranylgeranyltranstransferase, EC 2.5.1.81
   Geranylgeranyl diphosphate + Isopentenyl diphosphate → All trans Pentaprenyl diphosphate + Diphosphate  (cytosol)
   Genes: k141_70_383

5. Trans pentaprenyltranstransferase, EC 2.5.1.-
   Isopentenyl diphosphate + All trans Pentaprenyl diphosphate → All trans Hexaprenyl diphosphate + Diphosphate  (cytosol)
   Genes: k141_70_383

6. 2C-methyl-D-erythritol 2,4 cyclodiphosphate dehydratase
   2-C-methyl-D-erythritol 2,4-cyclodiphosphate + NADPH → 1-hydroxy-2-methyl-2-(E)-butenyl 4-diphosphate + H2O + NADP+  (cytosol)
   Genes: k141_25_28